A KEGG organism pathway
Organism: Escherichia coli O103:H2 12009 (EHEC) (Prokaryotes > Bacteria > Enterobacteria > Escherichia)
The steps and any description are KEGG's general ones. This genome's genes are matched to them by orthology.

Reactions
Palmitoyl-CoA => Hexadecanoic acid. Palmitoyl-CoA + H2O <=> CoA + Hexadecanoic acid (R01274, EC 3.1.2.2, 3.1.2.20, 3.1.2.-). Catalysed by acyl-CoA thioesterase I: tesA (ECO103_0470); acyl-CoA thioesterase II: tesB (ECO103_0429); acyl-CoA thioesterase: yciA (ECO103_1354).

The pathway described above: Biosynthesis of unsaturated fatty acids - Escherichia coli O103:H2 12009 (EHEC)
KEGG pathway eoh01040
Class: Metabolism > Lipid metabolism
